Serine Biosynthesis and Metabolism (PW340127)

Organism: Vibrio fluvialis I21563
Category: Metabolic
Propagated by homology from PW000809

Description
Serine biosynthesis is a major metabolic pathway in E. coli. Its end product, serine, is not only used in protein synthesis, but also as a precursor for the biosynthesis of glycine, cysteine, tryptophan, and phospholipids. In addition, it directly or indirectly serves as a source of one-carbon units for the biosynthesis of various compounds. The biosynthesis of serine starts with 3-phosphoglyceric acid being metabolized by a NAD driven D-3-phosphoglycerate dehydrogenase / α-ketoglutarate reductase resulting in the release of a NADH, a hydrogen ion and a phosphohydroxypyruvic acid. The latter compound then interacts with an L-glutamic acid through a 3-phosphoserine aminotransferase / phosphohydroxythreonine aminotransferase resulting in oxoglutaric acid and DL-D-phosphoserine. The DL-D-phosphoserine can also be imported into the cytoplasm through a phosphonate ABC transporter. The DL-D-phosphoserine is dephosphorylated by interacting with a water molecule through a phosphoserine phosphatase resulting in the release of a phosphate and an L-serine L-serine is then metabolized by being dehydrated through either a L-serine dehydratase 2 or a L-serine dehydratase 1 resulting in the release of a water molecule, a hydrogen ion and a 2-aminoacrylic acid. The latter compound is an isomer of a 2-iminopropanoate which reacts spontaneously with a water molecule and a hydrogen ion resulting in the release of Ammonium and pyruvic acid. Pyruvic acid then interacts with a coenzyme A through a NAD driven pyruvate dehydrogenase complex resulting in the release of a NADH, a carbon dioxide and an acetyl-CoA.